Cardiolipin Biosynthesis CL(10:0/16:0/18:2(9Z,11Z)/a-25:0) (SMP0600056)

Organism: Rattus norvegicus
Category: Metabolite Pathway / Metabolic
Propagated by homology from SMP0178196

Description:
Cardiolipin (CL) is an important component of the inner mitochondrial membrane where it constitutes about 20% of the total lipid composition. It is essential for the optimal function of numerous enzymes that are involved in mitochondrial energy metabolism (Wikipedia). Cardiolipin biosynthesis occurs mainly in the mitochondria, but there also exists an alternative synthesis route for CDP-diacylglycerol that takes place in the endoplasmic reticulum. This second route may supplement this pathway. All membrane-localized enzymes are coloured dark green in the image. First, dihydroxyacetone phosphate (or glycerone phosphate) from glycolysis is used by the cytosolic enzyme glycerol-3-phosphate dehydrogenase [NAD(+)] to synthesize sn-glycerol 3-phosphate. Second, the mitochondrial outer membrane enzyme glycerol-3-phosphate acyltransferase esterifies an acyl-group to the sn-1 position of sn-glycerol 3-phosphate to form 1-acyl-sn-glycerol 3-phosphate (lysophosphatidic acid or LPA). Third, the enzyme 1-acyl-sn-glycerol-3-phosphate acyltransferase converts LPA into phosphatidic acid (PA or 1,2-diacyl-sn-glycerol 3-phosphate) by esterifying an acyl-group to the sn-2 position of the glycerol backbone. PA is then transferred to the inner mitochondrial membrane to continue cardiolipin synthesis. Fourth, magnesium-dependent phosphatidate cytidylyltransferase catalyzes the conversion of PA into CDP-diacylglycerol. Fifth, CDP-diacylglycerol--glycerol-3-phosphate 3-phosphatidyltransferase synthesizes phosphatidylglycerophosphate (PGP). Sixth, phosphatidylglycerophosphatase and protein-tyrosine phosphatase dephosphorylates PGP to form phosphatidylglycerol (PG). Last, cardiolipin synthase catalyzes the synthesis of cardiolipin by transferring a phosphatidyl group from a second CDP-diacylglycerol to PG. It requires a divalent metal cation cofactor.

References:
PMID 15057822, PMID 22673903, PMID 15489334, PMID 15632090